ModelinRefCondition_4ahmmp (SystemsBioinformatics/cbmpy): Pyruvate metabolism
Organism: an organism or community that the file does not name
5 reactions.
The model file names no subsystems; reactions are grouped by the subsystem or pathway that their identifiers have in BiGG, VMH, KEGG or MetaCyc, so a group may be only a fragment of its pathway.

reaction | equation | compartment | EC | gene rule | PMID
LALDO: D-Lactaldehyde_NAD+ oxidoreductase (glutathione-formylating) | NAD+ + Reduced glutathione + D-Lactaldehyde <=> H+ + NADH + (R)-S-Lactoylglutathione | cytosol | - | - | -
LDH_D: D-lactate dehydrogenase | NAD+ + D-Lactate <=> H+ + NADH + Pyruvate | cytosol | 1.1.1.28 | - | -
ACKr: acetate kinase | ATP + Acetate <=> ADP + Acetyl phosphate | cytosol | 2.7.2.1, 2.7.2.15 | - | -
PTAr: phosphotransacetylase | Acetyl-CoA + Phosphate <=> CoA + Acetyl phosphate | cytosol | 2.3.1.8 | - | -
ACS: acetyl-CoA synthetase | ATP + CoA + Acetate => Diphosphate + Acetyl-CoA + AMP | cytosol | 6.2.1.1 | - | -